One subsystem of EMBL GEMs Inquilinus limosus DSM 16000, a genome-scale metabolic model of Inquilinus limosus DSM 16000: 103 reactions and 6 genes.
The model file names no subsystems; reactions are grouped by the subsystem or pathway that their identifiers have in BiGG, VMH, KEGG or MetaCyc, so a group may be only a fragment of its pathway.

1. 23cAMP transport via diffusion (extracellular to periplasm)
   2',3'-Cyclic AMP [extracellular space] ⇌ 2',3'-Cyclic AMP [periplasm]

2. 23cCMP transport via diffusion (extracellular to periplasm)
   2',3'-Cyclic CMP [extracellular space] ⇌ 2',3'-Cyclic CMP [periplasm]

3. 23cGMP transport via diffusion (extracellular to periplasm)
   2',3'-Cyclic GMP [extracellular space] ⇌ 2',3'-Cyclic GMP [periplasm]

4. 23cUMP transport via diffusion (extracellular to periplasm)
   2',3'-Cyclic UMP [extracellular space] ⇌ 2',3'-Cyclic UMP [periplasm]

5. D Glycerate 2 phosphate transport via diffusion extracellular to periplasm
   D-Glycerate 2-phosphate [extracellular space] ⇌ D-Glycerate 2-phosphate [periplasm]
   Genes: WP_026873640.1

6. 3 hydroxyphenylacetic acid transport via diffusion extracellular to periplasm
   3 Hydroxyphenylacetic acid [extracellular space] ⇌ 3 Hydroxyphenylacetic acid [periplasm]
   Genes: WP_026868996.1 or WP_026873640.1

7. 3 Phospho D glycerate transport via diffusion extracellular to periplasm
   3-Phospho-D-glycerate [extracellular space] ⇌ 3-Phospho-D-glycerate [periplasm]
   Genes: WP_026873640.1

8. Cisaconitat transport via diffusion extracellular to periplasm
   Cis-Aconitate [extracellular space] ⇌ Cis-Aconitate [periplasm]
   Genes: WP_026873640.1

9. Acetate transport via diffusion (extracellular to periplasm)
   Acetate [extracellular space] ⇌ Acetate [periplasm]
   Genes: WP_051248393.1 or WP_081688799.1

10. Adenine transport via diffusion (extracellular to periplasm)
   Adenine [extracellular space] ⇌ Adenine [periplasm]

11. Agmatine transport via diffusion (extracellular to periplasm)
   Agmatine [extracellular space] ⇌ Agmatine [periplasm]

12. Alpha-ketoglutarate transport via diffusion (extracellular to periplasm)
   2-Oxoglutarate [extracellular space] ⇌ 2-Oxoglutarate [periplasm]

13. L-alanine transport via diffusion (extracellular to periplasm)
   L-Alanine [extracellular space] ⇌ L-Alanine [periplasm]

14. Arsenite transport via diffusion (extracellular to periplasm)
   Arsenite [extracellular space] ⇌ Arsenite [periplasm]

15. Butanesulfonate transport via diffusion (extracellular to periplasm)
   Butanesulfonate [extracellular space] ⇌ Butanesulfonate [periplasm]
   Genes: WP_051248393.1 or WP_081688799.1

16. Butyrate transport via diffusion (extracellular to periplasm)
   Butyrate (n-C4:0) [extracellular space] ⇌ Butyrate (n-C4:0) [periplasm]
   Genes: WP_051248393.1 or WP_081688799.1

17. Calcium (Ca+2) transport via diffusion (extracellular to periplasm), EC 3.6.3.8
   Calcium [extracellular space] ⇌ Calcium [periplasm]
   Genes: WP_051248393.1 or WP_081688799.1

18. Cadmium (Cd+2) transport via diffusion (extracellular to periplasm)
   Cadmium [extracellular space] ⇌ Cadmium [periplasm]
   Genes: WP_051248393.1 or WP_081688799.1

19. Chitobiose transport via diffusion (extracellular to periplasm)
   N,N'-diacetylchitobiose [extracellular space] ⇌ N,N'-diacetylchitobiose [periplasm]

20. Cellobiose transport transport via diffusion extracellular to periplasm
   Cellobiose [extracellular space] ⇌ Cellobiose [periplasm]
   Genes: WP_026868996.1 or WP_026873640.1

21. Cellobiose transport via permease
   Cellobiose [periplasm] → Cellobiose [cytosol]

22. Chloride (Cl-1) transport via diffusion (extracellular to periplasm)
   Chloride [extracellular space] ⇌ Chloride [periplasm]
   Genes: WP_051248393.1 or WP_081688799.1

23. CO2 transport via diffusion (extracellular to periplasm)
   CO2 [extracellular space] ⇌ CO2 [periplasm]
   Genes: WP_051248393.1 or WP_081688799.1

24. Cobalt (Co+2) transport via diffusion (extracellular to periplasm)
   Co2+ [extracellular space] ⇌ Co2+ [periplasm]
   Genes: WP_051248393.1 or WP_081688799.1

25. Copper (Cu+2) transport via diffusion (extracellular to periplasm)
   Cu2+ [extracellular space] ⇌ Cu2+ [periplasm]
   Genes: WP_051248393.1 or WP_081688799.1

26. Copper (Cu+1) transport via diffusion (extracellular to periplasm)
   Cu+ [extracellular space] ⇌ Cu+ [periplasm]
   Genes: WP_051248393.1 or WP_081688799.1

27. Cytidine transport via diffusion (extracellular to periplasm)
   Cytidine [extracellular space] ⇌ Cytidine [periplasm]

28. D-arabinose transport via diffusion (extracellular to periplasm)
   D Arabinose [extracellular space] ⇌ D Arabinose [periplasm]
   Genes: WP_026868996.1 or WP_026873640.1

29. Decanoate transport via diffusion (extracellular to periplasm)
   Decanoate (n-C10:0) [extracellular space] ⇌ Decanoate (n-C10:0) [periplasm]

30. Deoxyribose transport via diffusion extracellular to periplasm
   Deoxyribose [extracellular space] ⇌ Deoxyribose [periplasm]
   Genes: WP_026873640.1

31. Ethanesulfonate transport via diffusion (extracellular to periplasm)
   Ethanesulfonate [extracellular space] ⇌ Ethanesulfonate [periplasm]
   Genes: WP_051248393.1 or WP_081688799.1

32. Ethanol transport via diffusion (extracellular to periplasm)
   Ethanol [extracellular space] ⇌ Ethanol [periplasm]
   Genes: WP_051248393.1 or WP_081688799.1

33. Iron (II) transport via diffusion (extracellular to periplasm)
   Fe2+ [extracellular space] ⇌ Fe2+ [periplasm]
   Genes: WP_051248393.1 or WP_081688799.1

34. Iron (III) transport via diffusion (extracellular to periplasm)
   Fe3+ [extracellular space] ⇌ Fe3+ [periplasm]
   Genes: WP_051248393.1 or WP_081688799.1

35. Formamide transport via diffusion extracellular to periplasm
   Formamide [extracellular space] ⇌ Formamide [periplasm]
   Genes: WP_026873640.1

36. Formate transport via diffusion (extracellular to periplasm)
   Formate [extracellular space] ⇌ Formate [periplasm]
   Genes: WP_051248393.1 or WP_081688799.1

37. Fumarate transport via diffusion (extracellular to periplasm)
   Fumarate [extracellular space] ⇌ Fumarate [periplasm]

38. Glycero-3-phosphocholine transport via diffusion (extracellular to periplasm)
   Sn-Glycero-3-phosphocholine [extracellular space] ⇌ Sn-Glycero-3-phosphocholine [periplasm]

39. Glycero-3-phospho-1-inositol transport via diffusion (extracellular to periplasm)
   Sn-Glycero-3-phospho-1-inositol [extracellular space] ⇌ Sn-Glycero-3-phospho-1-inositol [periplasm]

40. Glycerophosphserine transport via diffusion (extracellular to periplasm)
   Glycerophosphoserine [extracellular space] ⇌ Glycerophosphoserine [periplasm]

41. Beta D-galactose transport via diffusion (extracellular to periplasm)
   Beta D-Galactose [extracellular space] ⇌ Beta D-Galactose [periplasm]

42. L-galactonate transport via diffusion (extracellular to periplasm)
   L-Galactonate [extracellular space] ⇌ L-Galactonate [periplasm]

43. D-galactarte transport via diffusion (extracellular to periplasm)
   D-Galactarate [extracellular space] ⇌ D-Galactarate [periplasm]

44. D-glucarate transport via diffusion (extracellular to periplasm)
   D-Glucarate [extracellular space] ⇌ D-Glucarate [periplasm]

45. D-glucuronat transport via diffusion (extracellular to periplasm)
   D-Glucuronate [extracellular space] ⇌ D-Glucuronate [periplasm]
   Genes: WP_051248393.1 or WP_081688799.1

46. Glycine betaine transport via diffusion (extracellular to periplasm)
   Glycine betaine [extracellular space] ⇌ Glycine betaine [periplasm]

47. Glycerol-2-phosphate transport via diffusion (extracellular to periplasm)
   Glycerol 2-phosphate [extracellular space] ⇌ Glycerol 2-phosphate [periplasm]

48. D-glycerate transport via diffusion (extracellular to periplasm)
   (R)-Glycerate [extracellular space] ⇌ (R)-Glycerate [periplasm]

49. Glycerol transport via diffusion (extracellular to periplasm)
   Glycerol [extracellular space] ⇌ Glycerol [periplasm]
   Genes: WP_051248393.1 or WP_081688799.1

50. Glycine transport via diffusion (extracellular to periplasm)
   Glycine [extracellular space] ⇌ Glycine [periplasm]

51. Guanosine transport via diffusion (extracellular to periplasm)
   Guanosine [extracellular space] ⇌ Guanosine [periplasm]

52. H2O transport via diffusion (extracellular to periplasm)
   H2O [extracellular space] ⇌ H2O [periplasm]
   Genes: WP_034850302.1 or WP_051248393.1 or WP_081688799.1 or WP_081689260.1 (can also be spontaneous)

53. Hydrogen transport via diffusion (extracellular to periplasm)
   H2 [extracellular space] ⇌ H2 [periplasm]
   Genes: WP_051248393.1 or WP_081688799.1

54. 3-hydroxycinnamic acid transport via diffusion (extracellular to periplasm)
   3-hydroxycinnamic acid [extracellular space] ⇌ 3-hydroxycinnamic acid [periplasm]

55. Mercury (Hg+2) transport via diffusion (extracellular to periplasm)
   Hg2+ [extracellular space] ⇌ Hg2+ [periplasm]

56. L-histidine transport via diffusion (extracellular to periplasm)
   L-Histidine [extracellular space] ⇌ L-Histidine [periplasm]

57. Proton transport via diffusion (extracellular to periplasm)
   H+ [extracellular space] ⇌ H+ [periplasm]
   Genes: WP_051248393.1 or WP_081688799.1

58. Hypoxanthine transport via diffusion (extracellular to periplasm)
   Hypoxanthine [extracellular space] ⇌ Hypoxanthine [periplasm]
   Genes: WP_051248393.1 or WP_081688799.1

59. Citrate transport via diffusion extracellular to periplasm
   Isocitrate [extracellular space] ⇌ Isocitrate [periplasm]
   Genes: WP_026873640.1

60. L-isoleucine transport via diffusion (extracellular to periplasm)
   L-Isoleucine [extracellular space] ⇌ L-Isoleucine [periplasm]
   Genes: WP_051248393.1 or WP_081688799.1

61. Isethionate transport via diffusion (extracellular to periplasm)
   Isethionic acid [extracellular space] ⇌ Isethionic acid [periplasm]
   Genes: WP_051248393.1 or WP_081688799.1

62. Potassium transport via diffusion (extracellular to periplasm)
   Potassium [extracellular space] ⇌ Potassium [periplasm]
   Genes: WP_051248393.1 or WP_081688799.1

63. L-leucine transport via diffusion (extracellular to periplasm)
   L-Leucine [extracellular space] ⇌ L-Leucine [periplasm]
   Genes: WP_051248393.1 or WP_081688799.1

64. L-lysine transport via diffusion (extracellular to periplasm)
   L-Lysine [extracellular space] ⇌ L-Lysine [periplasm]
   Genes: WP_051248393.1 or WP_081688799.1

65. D-Malate transport via diffusion (extracellular to periplasm)
   D-Malate [extracellular space] ⇌ D-Malate [periplasm]

66. Melibiose transport via diffusion (extracellular to periplasm)
   Melibiose [extracellular space] ⇌ Melibiose [periplasm]

67. Methanol transport via diffusion (extracellular to periplasm)
   Methanol [extracellular space] ⇌ Methanol [periplasm]
   Genes: WP_051248393.1 or WP_081688799.1

68. L-methionine transport via diffusion (extracellular to periplasm)
   L-Methionine [extracellular space] ⇌ L-Methionine [periplasm]

69. Magnesium (Mg+2) transport via diffusion (extracellular to periplasm)
   Magnesium [extracellular space] ⇌ Magnesium [periplasm]
   Genes: WP_051248393.1 or WP_081688799.1

70. Manganese (Mn+2) transport via diffusion (extracellular to periplasm)
   Mn2+ [extracellular space] ⇌ Mn2+ [periplasm]
   Genes: WP_051248393.1 or WP_081688799.1

71. Molybdate transport via diffusion (extracellular to periplasm)
   Molybdate [extracellular space] ⇌ Molybdate [periplasm]
   Genes: WP_051248393.1 or WP_081688799.1

72. Methanesulfonate transport via diffusion (extracellular to periplasm)
   Methanesulfonate [extracellular space] ⇌ Methanesulfonate [periplasm]
   Genes: WP_051248393.1 or WP_081688799.1

73. Sodium transport via diffusion (extracellular to periplasm)
   Sodium [extracellular space] ⇌ Sodium [periplasm]
   Genes: WP_051248393.1 or WP_081688799.1

74. Ammonia transport via diffusion (extracellular to periplasm)
   Ammonium [extracellular space] ⇌ Ammonium [periplasm]
   Genes: WP_051248393.1 or WP_081688799.1 (can also be spontaneous)

75. Nickel transport via diffusion (extracellular to periplasm)
   Nickel [extracellular space] ⇌ Nickel [periplasm]
   Genes: WP_051248393.1 or WP_081688799.1

76. Nitrite transport via diffusion (extracellular to periplasm)
   Nitrite [extracellular space] ⇌ Nitrite [periplasm]
   Genes: WP_051248393.1 or WP_081688799.1

77. Nitrate transport via diffusion (extracellular to periplasm)
   Nitrate [extracellular space] ⇌ Nitrate [periplasm]
   Genes: WP_051248393.1 or WP_081688799.1

78. Oxaloacetate transport via diffusion extracellular to periplasm, EC 5.3.2.2
   Oxaloacetate [extracellular space] ⇌ Oxaloacetate [periplasm]
   Genes: WP_026873640.1

79. Octanoate transport via diffusion (extracellular to periplasm)
   Octanoate (n-C8:0) [extracellular space] ⇌ Octanoate (n-C8:0) [periplasm]

80. Ornithine transport via diffusion (extracellular to periplasm)
   Ornithine [extracellular space] ⇌ Ornithine [periplasm]

81. Orotate transport via diffusion (extracellular to periplasm)
   Orotate [extracellular space] ⇌ Orotate [periplasm]

82. L-phenylalanine transport via diffusion (extracellular to periplasm)
   L-Phenylalanine [extracellular space] ⇌ L-Phenylalanine [periplasm]

83. Phosphate transport via diffusion (extracellular to periplasm)
   Phosphate [extracellular space] ⇌ Phosphate [periplasm]
   Genes: WP_051248393.1 or WP_081688799.1

84. Propionate transport via diffusion
   Propionate (n-C3:0) [extracellular space] ⇌ Propionate (n-C3:0) [periplasm]
   Genes: WP_051248393.1 or WP_081688799.1

85. L-Prolinylglycine transport via diffusion (extracellular to periplasm)
   L-Prolinylglycine [extracellular space] ⇌ L-Prolinylglycine [periplasm]

86. Psicoselysine transporter via diffusion (extracellular)
   Psicoselysine [extracellular space] ⇌ Psicoselysine [periplasm]

87. Pyridoxamine transport via diffusion (extracellular)
   Pyridoxamine [extracellular space] ⇌ Pyridoxamine [periplasm]

88. Pyruvate transport via diffusion (extracellular to periplasm)
   Pyruvate [extracellular space] ⇌ Pyruvate [periplasm]
   Genes: WP_051248393.1 or WP_081688799.1

89. Raffinose transport transport via diffusion extracellular to periplasm
   Raffinose [extracellular space] ⇌ Raffinose [periplasm]
   Genes: WP_026868996.1 or WP_026873640.1

90. Ribose transport via diffusion (extracellular to periplasm)
   D-Ribose [extracellular space] ⇌ D-Ribose [periplasm]

91. Salicin transport transport via diffusion extracellular to periplasm
   Salicin [extracellular space] ⇌ Salicin [periplasm]
   Genes: WP_026868996.1 or WP_026873640.1

92. Shikimate transport via diffusion (extracellular to periplasm)
   Shikimate [extracellular space] ⇌ Shikimate [periplasm]

93. Sulfite transport via diffusion (extracellular to periplasm)
   Sulfite [extracellular space] ⇌ Sulfite [periplasm]
   Genes: WP_051248393.1 or WP_081688799.1

94. Sulfate transport via diffusion (extracellular to periplasm)
   Sulfate [extracellular space] ⇌ Sulfate [periplasm]
   Genes: WP_051248393.1 or WP_081688799.1

95. Sulfoaceate transport via diffusion (extracellular to periplasm)
   Sulfoacetate [extracellular space] ⇌ Sulfoacetate [periplasm]
   Genes: WP_051248393.1 or WP_081688799.1

96. D-tartrate transport via diffusion (extracellular to periplasm)
   D-tartrate [extracellular space] ⇌ D-tartrate [periplasm]

97. Taurine transport via diffusion (extracellular to periplasm)
   Taurine [extracellular space] ⇌ Taurine [periplasm]
   Genes: WP_051248393.1 or WP_081688799.1

98. Tetrathionate transport via diffusion extracellular to periplasm
   Tetrathionate [extracellular space] ⇌ Tetrathionate [periplasm]
   Genes: WP_026873640.1

99. Trehalose transport via diffusion (extracellular to periplasm)
   Trehalose [extracellular space] ⇌ Trehalose [periplasm]

100. Thiosulfate transport via diffusion (extracellular to periplasm)
   Thiosulfate [extracellular space] ⇌ Thiosulfate [periplasm]
   Genes: WP_051248393.1 or WP_081688799.1

101. L-valine transport via diffusion (extracellular to periplasm)
   L-Valine [extracellular space] ⇌ L-Valine [periplasm]
   Genes: WP_051248393.1 or WP_081688799.1

102. L-xylulose transport via diffusion (extracellular to periplasm)
   L-Xylulose [extracellular space] ⇌ L-Xylulose [periplasm]

103. Zinc (Zn+2) transport via diffusion (extracellular to periplasm)
   Zinc [extracellular space] ⇌ Zinc [periplasm]
   Genes: WP_051248393.1 or WP_081688799.1

Genes: WP_026873640.1, WP_026868996.1, WP_051248393.1, WP_081688799.1, WP_034850302.1, WP_081689260.1

Subsystem: Transport, Outer Membrane Porin